A KEGG organism pathway
Organism: Gimibacter soli (Prokaryotes > Bacteria > Alphaproteobacteria > Gimibacter) (part 1 of 2)
The steps and any description are KEGG's general ones. This genome's genes are matched to them by orthology.

[Reaction sequence 1]
Step 1: D-Fructose 6-phosphate + D-Glyceraldehyde 3-phosphate <=> D-Erythrose 4-phosphate + D-Xylulose 5-phosphate (R01067, EC 2.2.1.1). Catalysed by transketolase: tkt (PH603_15485).
Step 2: D-Erythrose 4-phosphate + D-Fructose 6-phosphate <=> Sedoheptulose 7-phosphate + D-Glyceraldehyde 3-phosphate. Sedoheptulose 7-phosphate + D-Glyceraldehyde 3-phosphate <=> D-Erythrose 4-phosphate + D-Fructose 6-phosphate (R08575, EC 2.2.1.2). Catalysed by transaldolase: fsa (PH603_15300).
Step 3: Sedoheptulose 7-phosphate + D-Glyceraldehyde 3-phosphate <=> D-Ribose 5-phosphate + D-Xylulose 5-phosphate (R01641, EC 2.2.1.1). Catalysed by transketolase: tkt.
Step 4: D-Xylulose 5-phosphate <=> D-Ribulose 5-phosphate. D-Ribulose 5-phosphate <=> D-Xylulose 5-phosphate (R01529, EC 5.1.3.1). Catalysed by ribulose-phosphate 3-epimerase: rpe (PH603_02625).
Step 5: D-Ribulose 5-phosphate <=> D-Ribose 5-phosphate. D-Ribose 5-phosphate <=> D-Ribulose 5-phosphate (R01056, EC 5.3.1.6). Catalysed by ribose 5-phosphate isomerase B: rpiB (PH603_10655).

[Reaction sequence 2]
Step 1: beta-D-Glucose 6-phosphate <=> D-Glucono-1,5-lactone 6-phosphate. beta-D-Glucose 6-phosphate + NADP+ <=> D-Glucono-1,5-lactone 6-phosphate + NADPH + H+ (R02736, EC 1.1.1.363, 1.1.1.49). Catalysed by glucose-6-phosphate 1-dehydrogenase: zwf (PH603_16155).
Step 2: D-Glucono-1,5-lactone 6-phosphate <=> 6-Phospho-D-gluconate. D-Glucono-1,5-lactone 6-phosphate + H2O <=> 6-Phospho-D-gluconate (R02035, EC 3.1.1.31). Catalysed by 6-phosphogluconolactonase: pgl (PH603_16150).
Step 3: 6-Phospho-D-gluconate <=> 2-Dehydro-3-deoxy-6-phospho-D-gluconate. 6-Phospho-D-gluconate <=> 2-Dehydro-3-deoxy-6-phospho-D-gluconate + H2O (R02036, EC 4.2.1.12). Catalysed by phosphogluconate dehydratase: edd (PH603_16145).
Step 4: 2-Dehydro-3-deoxy-6-phospho-D-gluconate <=> D-Glyceraldehyde 3-phosphate + Pyruvate (R05605, EC 4.1.2.14). Catalysed by 2-dehydro-3-deoxyphosphogluconate aldolase / (4S)-4-hydroxy-2-oxoglutarate aldolase: eda (PH603_16140).

[Reaction sequence 3]
Step 1: Nitrate <=> Nitrite. Nitrite + Acceptor + H2O <=> Nitrate + Reduced acceptor (R00798, EC 1.7.99.-). Catalysed by nitrate reductase / nitrite oxidoreductase, alpha subunit: PH603_07255; nitrate reductase / nitrite oxidoreductase, beta subunit: narH (PH603_07260); assimilatory nitrate reductase catalytic subunit: PH603_12540; nitrate reductase gamma subunit: narI (PH603_07270).
Step 2: Nitrite <=> Ammonia. Ammonia + 3 NAD+ + 2 H2O <=> Nitrite + 3 NADH + 3 H+ (R00787, EC 1.7.1.4). Catalysed by nitrite reductase [NAD(P)H] small subunit: nirD (PH603_12535); nitrite reductase [NAD(P)H] large subunit: nirB (PH603_12530). Alternatively: Ammonia + 3 NADP+ + 2 H2O <=> Nitrite + 3 NADPH + 3 H+ (R00789, EC 1.7.1.4). Catalysed by nitrite reductase [NAD(P)H] small subunit: nirD; nitrite reductase [NAD(P)H] large subunit: nirB.

[Reaction sequence 4]
Step 1: (S)-Malate <=> Pyruvate + CO2. (S)-Malate + NADP+ <=> Pyruvate + CO2 + NADPH + H+ (R00216, EC 1.1.1.40). Catalysed by malate dehydrogenase (oxaloacetate-decarboxylating)(NADP+): PH603_01990.
Step 2: Pyruvate <=> Phosphoenolpyruvate. ATP + Pyruvate + Orthophosphate <=> AMP + Phosphoenolpyruvate + Diphosphate (R00206, EC 2.7.9.1). Catalysed by pyruvate, orthophosphate dikinase: ppdK (PH603_14725).

[Reaction sequence 5 (genes listed for only part of it)]
Step 1: CO2 + D-Ribulose 1,5-bisphosphate <=> 3-Phospho-D-glycerate. Reaction R00024. No gene is listed for this step.
Step 2: 3-Phospho-D-glycerate <=> 3-Phospho-D-glyceroyl phosphate. ATP + 3-Phospho-D-glycerate <=> ADP + 3-Phospho-D-glyceroyl phosphate (R01512, EC 2.7.2.3). Catalysed by phosphoglycerate kinase: PH603_15475.
Step 3: 3-Phospho-D-glyceroyl phosphate <=> D-Glyceraldehyde 3-phosphate. D-Glyceraldehyde 3-phosphate + Orthophosphate + NAD+ <=> 3-Phospho-D-glyceroyl phosphate + NADH + H+ (R01061, EC 1.2.1.12). Catalysed by glyceraldehyde 3-phosphate dehydrogenase (phosphorylating): gap (PH603_15480).
Step 4: D-Glyceraldehyde 3-phosphate <=> Glycerone phosphate (R01015, EC 5.3.1.1). Catalysed by triosephosphate isomerase (TIM): tpiA (PH603_10415).
Step 5: D-Glyceraldehyde 3-phosphate + Glycerone phosphate <=> D-Fructose 1,6-bisphosphate. D-Fructose 1,6-bisphosphate <=> Glycerone phosphate + D-Glyceraldehyde 3-phosphate (R01068, EC 4.1.2.13). Catalysed by fructose-bisphosphate aldolase, class I: PH603_15465.
Step 6: D-Fructose 1,6-bisphosphate <=> D-Fructose 6-phosphate. D-Fructose 1,6-bisphosphate + H2O <=> D-Fructose 6-phosphate + Orthophosphate (R00762, EC 3.1.3.11). Catalysed by fructose-1,6-bisphosphatase II / sedoheptulose-1,7-bisphosphatase: glpX (PH603_11225).
Step 7: D-Fructose 6-phosphate + D-Glyceraldehyde 3-phosphate <=> D-Erythrose 4-phosphate + D-Xylulose 5-phosphate. Reaction R01067 (tkt), as in step 1 of reaction sequence 1.
Step 8: D-Erythrose 4-phosphate + Glycerone phosphate <=> Sedoheptulose 1,7-bisphosphate. Sedoheptulose 1,7-bisphosphate <=> Glycerone phosphate + D-Erythrose 4-phosphate (R01829, EC 4.1.2.13). Catalysed by fructose-bisphosphate aldolase, class I: PH603_15465.
Step 9: From the product of step 7: D-Erythrose 4-phosphate + D-Fructose 6-phosphate <=> Sedoheptulose 7-phosphate + D-Glyceraldehyde 3-phosphate. Reaction R08575 (fsa), as in step 2 of reaction sequence 1.
Step 10: From the product of step 8: Sedoheptulose 1,7-bisphosphate <=> Sedoheptulose 7-phosphate. Sedoheptulose 1,7-bisphosphate + H2O <=> Sedoheptulose 7-phosphate + Orthophosphate (R01845, EC 3.1.3.11, 3.1.3.37). Catalysed by fructose-1,6-bisphosphatase II / sedoheptulose-1,7-bisphosphatase: glpX.
Step 11: Sedoheptulose 7-phosphate + D-Glyceraldehyde 3-phosphate <=> D-Ribose 5-phosphate + D-Xylulose 5-phosphate. Reaction R01641 (tkt), as in step 3 of reaction sequence 1.
Step 12: D-Ribose 5-phosphate <=> D-Ribulose 5-phosphate. Reaction R01056 (rpiB), as in step 5 of reaction sequence 1.
Step 13: From the product of step 11: D-Xylulose 5-phosphate <=> D-Ribulose 5-phosphate. Reaction R01529 (rpe), as in step 4 of reaction sequence 1.
Step 14: D-Ribulose 5-phosphate <=> D-Ribulose 1,5-bisphosphate. Reaction R01523. No gene is listed for this step.

[Reaction sequence 6 (genes listed for only part of it)]
Step 1: beta-D-Glucose 6-phosphate <=> D-Glucono-1,5-lactone 6-phosphate. Reaction R02736 (zwf), as in step 1 of reaction sequence 2. Alternatively: beta-D-Glucose 6-phosphate + NAD+ <=> D-Glucono-1,5-lactone 6-phosphate + NADH + H+ (R10907, EC 1.1.1.363). Catalysed by glucose-6-phosphate 1-dehydrogenase: zwf.
Step 2: D-Glucono-1,5-lactone 6-phosphate <=> 6-Phospho-D-gluconate. Reaction R02035 (pgl), as in step 2 of reaction sequence 2.
Step 3: 6-Phospho-D-gluconate <=> D-Ribulose 5-phosphate. Reaction R01528 or R10221. No gene is listed for this step.
Step 4: D-Ribulose 5-phosphate <=> D-Xylulose 5-phosphate. Reaction R01529 (rpe), as in step 4 of reaction sequence 1.
Step 5: From the product of step 3: D-Ribulose 5-phosphate <=> D-Ribose 5-phosphate. Reaction R01056 (rpiB), as in step 5 of reaction sequence 1.
Step 6: D-Ribose 5-phosphate + D-Xylulose 5-phosphate <=> Sedoheptulose 7-phosphate + D-Glyceraldehyde 3-phosphate. Reaction R01641 (tkt), as in step 3 of reaction sequence 1.
Step 7: Sedoheptulose 7-phosphate + D-Glyceraldehyde 3-phosphate <=> D-Erythrose 4-phosphate + D-Fructose 6-phosphate. Reaction R08575 (fsa), as in step 2 of reaction sequence 1.
Step 8: D-Erythrose 4-phosphate + D-Xylulose 5-phosphate <=> D-Fructose 6-phosphate + D-Glyceraldehyde 3-phosphate. Reaction R01067 (tkt), as in step 1 of reaction sequence 1.
Step 9: D-Fructose 6-phosphate <=> alpha-D-Glucose 6-phosphate. alpha-D-Glucose 6-phosphate <=> D-Fructose 6-phosphate (R13199, EC 5.3.1.9). Catalysed by glucose-6-phosphate isomerase: PH603_05110.
Step 10: alpha-D-Glucose 6-phosphate <=> beta-D-Glucose 6-phosphate (R02739, EC 5.3.1.9). Catalysed by glucose-6-phosphate isomerase: PH603_05110.

[Reaction sequence 7 (genes listed for only part of it)]
Step 1: Acetyl-CoA <=> Pyruvate. 2 Reduced ferredoxin + Acetyl-CoA + CO2 + 2 H+ <=> 2 Oxidized ferredoxin + Pyruvate + CoA (R01196, EC 1.2.7.11). Catalysed by 2-oxoglutarate/2-oxoacid ferredoxin oxidoreductase subunit alpha: PH603_16115; 2-oxoglutarate/2-oxoacid ferredoxin oxidoreductase subunit beta: PH603_16110.
Step 2: Pyruvate <=> Phosphoenolpyruvate. Reaction R00206 (ppdK), as in step 2 of reaction sequence 4.
Step 3: Phosphoenolpyruvate <=> Oxaloacetate. Reaction R00345. No gene is listed for this step.
Step 4: Oxaloacetate <=> (S)-Malate. (S)-Malate + NAD+ <=> Oxaloacetate + NADH + H+ (R00342, EC 1.1.1.37). Catalysed by malate dehydrogenase: mdh (PH603_15855).
Step 5: (S)-Malate <=> Fumarate. (S)-Malate <=> Fumarate + H2O (R01082, EC 4.2.1.2). Catalysed by fumarate hydratase, class I: PH603_13650; fumarate hydratase, class II: PH603_16345.
Step 6: Fumarate <=> Succinate. Quinone + Succinate <=> Hydroquinone + Fumarate (R02164, EC 1.3.5.1). Catalysed by succinate dehydrogenase flavoprotein subunit: sdhA (PH603_15900); succinate dehydrogenase iron-sulfur subunit: PH603_15895; succinate dehydrogenase cytochrome b subunit: sdhC (PH603_15910); succinate dehydrogenase membrane anchor subunit: sdhD (PH603_15905).
Step 7: Succinate <=> Succinyl-CoA. ATP + Succinate + CoA <=> ADP + Orthophosphate + Succinyl-CoA (R00405, EC 6.2.1.5). Catalysed by succinyl-CoA synthetase alpha subunit: sucD (PH603_15845); succinyl-CoA synthetase beta subunit: sucC (PH603_15850).
Step 8: Succinyl-CoA <=> 2-Oxoglutarate. 2 Reduced ferredoxin + Succinyl-CoA + CO2 + 2 H+ <=> 2 Oxidized ferredoxin + 2-Oxoglutarate + CoA (R01197, EC 1.2.7.11, 1.2.7.3). Catalysed by 2-oxoglutarate/2-oxoacid ferredoxin oxidoreductase subunit alpha: PH603_16115; 2-oxoglutarate/2-oxoacid ferredoxin oxidoreductase subunit beta: PH603_16110.
Step 9: 2-Oxoglutarate <=> Isocitrate. Isocitrate + NADP+ <=> 2-Oxoglutarate + CO2 + NADPH + H+ (R00267, EC 1.1.1.42). Catalysed by isocitrate dehydrogenase: PH603_09235.
Step 10: Isocitrate <=> cis-Aconitate. Isocitrate <=> cis-Aconitate + H2O (R01900, EC 4.2.1.3). Catalysed by aconitate hydratase A / 2-methylisocitrate dehydratase: acnA (PH603_01760).
Step 11: cis-Aconitate <=> Citrate. Citrate <=> cis-Aconitate + H2O (R01325, EC 4.2.1.3). Catalysed by aconitate hydratase A / 2-methylisocitrate dehydratase: acnA.
Step 12: Citrate <=> (3S)-Citryl-CoA. Reaction R01322. No gene is listed for this step.
Step 13: (3S)-Citryl-CoA <=> Oxaloacetate + Acetyl-CoA. Reaction R00354. No gene is listed for this step.

[Reaction sequence 8 (genes listed for only part of it)]
Step 1: Catechol <=> 2-Hydroxymuconate semialdehyde. Reaction R00816. No gene is listed for this step.
Step 2: 2-Hydroxymuconate semialdehyde <=> 2-Hydroxymuconate. 2-Hydroxymuconate semialdehyde + NAD+ + H2O <=> 2-Hydroxymuconate + NADH + H+ (R02762, EC 1.2.1.85). Catalysed by aminomuconate-semialdehyde/2-hydroxymuconate-6-semialdehyde dehydrogenase: PH603_02970, PH603_12410.
Step 3: 2-Hydroxymuconate <=> gamma-Oxalocrotonate (R03966, EC 5.3.2.6). Catalysed by 4-oxalocrotonate tautomerase: PH603_05425.
Step 4: gamma-Oxalocrotonate <=> 2-Hydroxy-2,4-pentadienoate. gamma-Oxalocrotonate <=> 2-Hydroxy-2,4-pentadienoate + CO2 (R02602, EC 4.1.1.77). Catalysed by 2-oxo-3-hexenedioate decarboxylase: PH603_12390.
Step 5: 2-Hydroxy-2,4-pentadienoate <=> 4-Hydroxy-2-oxopentanoate. 2-Hydroxy-2,4-pentadienoate + H2O <=> 4-Hydroxy-2-oxopentanoate (R02601, EC 4.2.1.80). Catalysed by 2-keto-4-pentenoate hydratase: PH603_12405, PH603_14965.
Step 6: 4-Hydroxy-2-oxopentanoate <=> Pyruvate + Acetaldehyde. Acetaldehyde + Pyruvate <=> 4-Hydroxy-2-oxopentanoate (R00750, EC 4.1.3.39). Catalysed by 4-hydroxy 2-oxovalerate aldolase: dmpG (PH603_12395).
Step 7: Acetaldehyde <=> Acetyl-CoA. Acetaldehyde + CoA + NAD+ <=> Acetyl-CoA + NADH + H+ (R00228, EC 1.2.1.10). Catalysed by acetaldehyde dehydrogenase: PH603_12400.
Step 8: New starting compound: 4-Methylcatechol <=> 2-Hydroxy-5-methyl-cis,cis-muconic semialdehyde. Reaction R05295. No gene is listed for this step.
Step 9: 2-Hydroxy-5-methyl-cis,cis-muconic semialdehyde <=> 2-Hydroxy-5-methyl-cis,cis-muconate. 2-Hydroxy-5-methyl-cis,cis-muconic semialdehyde + NAD+ + H2O <=> 2-Hydroxy-5-methyl-cis,cis-muconate + NADH + H+ (R05353, EC 1.2.1.85). Catalysed by aminomuconate-semialdehyde/2-hydroxymuconate-6-semialdehyde dehydrogenase: PH603_02970, PH603_12410.
Step 10: 2-Hydroxy-5-methyl-cis,cis-muconate <=> 2-Oxo-5-methyl-cis-muconate (R05389, EC 5.3.2.6). Catalysed by 4-oxalocrotonate tautomerase: PH603_05425.
Step 11: 2-Oxo-5-methyl-cis-muconate <=> 2-Hydroxy-cis-hex-2,4-dienoate. 2-Oxo-5-methyl-cis-muconate <=> 2-Hydroxy-cis-hex-2,4-dienoate + CO2 (R05374, EC 4.1.1.77). Catalysed by 2-oxo-3-hexenedioate decarboxylase: PH603_12390.
Step 12: 2-Hydroxy-cis-hex-2,4-dienoate <=> 4-Hydroxy-2-oxohexanoic acid. Reaction R05864. No gene is listed for this step.
Step 13: 4-Hydroxy-2-oxohexanoic acid <=> Pyruvate + Propanal. Reaction R05298. No gene is listed for this step.
Step 14: Propanal <=> Propanoyl-CoA. Reaction R09097. No gene is listed for this step.

[Reaction sequence 9 (genes listed for only part of it)]
Step 1: Acetyl-CoA <=> Acetoacetyl-CoA. 2 Acetyl-CoA <=> CoA + Acetoacetyl-CoA (R00238, EC 2.3.1.16, 2.3.1.9). Catalysed by acetyl-CoA C-acetyltransferase: PH603_03835, PH603_08915, PH603_09375.
Step 2: Acetoacetyl-CoA <=> (R)-3-Hydroxybutanoyl-CoA. (R)-3-Hydroxybutanoyl-CoA + NADP+ <=> Acetoacetyl-CoA + NADPH + H+ (R01977, EC 1.1.1.36). Catalysed by acetoacetyl-CoA reductase: phbB (PH603_06875).
Step 3: (R)-3-Hydroxybutanoyl-CoA <=> Crotonoyl-CoA. (R)-3-Hydroxybutanoyl-CoA <=> Crotonoyl-CoA + H2O (R03027, EC 4.2.1.55). Catalysed by 3-hydroxybutyryl-CoA dehydratase: PH603_04430.
Step 4: Crotonoyl-CoA <=> (2S)-Ethylmalonyl-CoA. Reaction R09291. No gene is listed for this step.
Step 5: (2S)-Ethylmalonyl-CoA <=> (2R)-Ethylmalonyl-CoA (R09979, EC 5.1.99.1). Catalysed by methylmalonyl-CoA/ethylmalonyl-CoA epimerase: mce (PH603_08615).
Step 6: (2R)-Ethylmalonyl-CoA <=> (2S)-Methylsuccinyl-CoA. Reaction R09292. No gene is listed for this step.
Step 7: (2S)-Methylsuccinyl-CoA <=> 2-Methylfumaryl-CoA. Reaction R09293. No gene is listed for this step.
Step 8: 2-Methylfumaryl-CoA <=> L-erythro-3-Methylmalyl-CoA. Reaction R05076. No gene is listed for this step.
Step 9: L-erythro-3-Methylmalyl-CoA <=> Propanoyl-CoA + Glyoxylate. Reaction R00934. No gene is listed for this step.
Step 10: Glyoxylate <=> L-Malyl-CoA. Reaction R00473. No gene is listed for this step.
Step 11: L-Malyl-CoA <=> (S)-Malate. Reaction R10612. No gene is listed for this step.
Step 12: From the product of step 9: Propanoyl-CoA <=> (S)-Methylmalonyl-CoA. ATP + Propanoyl-CoA + HCO3- <=> ADP + Orthophosphate + (S)-Methylmalonyl-CoA (R01859, EC 6.4.1.3). Catalysed by propionyl-CoA carboxylase alpha subunit: PH603_07850; propionyl-CoA carboxylase beta subunit: PH603_07840.
Step 13: (S)-Methylmalonyl-CoA <=> (R)-Methylmalonyl-CoA. (R)-Methylmalonyl-CoA <=> (S)-Methylmalonyl-CoA (R02765, EC 5.1.99.1). Catalysed by methylmalonyl-CoA/ethylmalonyl-CoA epimerase: mce.
Step 14: (R)-Methylmalonyl-CoA <=> Succinyl-CoA (R00833, EC 5.4.99.2). Catalysed by methylmalonyl-CoA mutase: scpA (PH603_10550), PH603_10555.

[Reaction sequence 10 (genes listed for only part of it)]
Step 1: Phenylacetic acid <=> Phenylacetyl-CoA. Reaction R02539. No gene is listed for this step.
Step 2: Phenylacetyl-CoA <=> 2-(1,2-Epoxy-1,2-dihydrophenyl)acetyl-CoA. Reaction R09838. No gene is listed for this step.
Step 3: 2-(1,2-Epoxy-1,2-dihydrophenyl)acetyl-CoA <=> 2-Oxepin-2(3H)-ylideneacetyl-CoA (R09837, EC 5.3.3.18). Catalysed by 2-(1,2-epoxy-1,2-dihydrophenyl)acetyl-CoA isomerase: PH603_10510.
Step 4: 2-Oxepin-2(3H)-ylideneacetyl-CoA <=> 3-Oxo-5,6-dehydrosuberyl-CoA semialdehyde. Reaction R09836. No gene is listed for this step.
Step 5: 3-Oxo-5,6-dehydrosuberyl-CoA semialdehyde <=> 3-Oxo-5,6-dehydrosuberyl-CoA. Reaction R09820. No gene is listed for this step.
Step 6: 3-Oxo-5,6-dehydrosuberyl-CoA <=> 5-Carboxy-2-pentenoyl-CoA. 3-Oxo-5,6-dehydrosuberyl-CoA + CoA <=> 5-Carboxy-2-pentenoyl-CoA + Acetyl-CoA (R09839, EC 2.3.1.223). Catalysed by 3-oxo-5,6-didehydrosuberyl-CoA/3-oxoadipyl-CoA thiolase: pcaF (PH603_13300); 2-(1,2-epoxy-1,2-dihydrophenyl)acetyl-CoA isomerase: PH603_10510.
Step 7: 5-Carboxy-2-pentenoyl-CoA <=> (3S)-3-Hydroxyadipyl-CoA. 5-Carboxy-2-pentenoyl-CoA + H2O <=> (3S)-3-Hydroxyadipyl-CoA (R06942, EC 4.2.1.17). Catalysed by enoyl-CoA hydratase: PH603_01155; 3-hydroxyacyl-CoA dehydrogenase / enoyl-CoA hydratase / 3-hydroxybutyryl-CoA epimerase: PH603_03830.
Step 8: (3S)-3-Hydroxyadipyl-CoA <=> 3-Oxoadipyl-CoA. (3S)-3-Hydroxyadipyl-CoA + NAD+ <=> 3-Oxoadipyl-CoA + NADH + H+ (R06941, EC 1.1.1.157, 1.1.1.35). Catalysed by 3-hydroxybutyryl-CoA dehydrogenase: PH603_04240; 3-hydroxyacyl-CoA dehydrogenase / enoyl-CoA hydratase / 3-hydroxybutyryl-CoA epimerase: PH603_03830.
Step 9: 3-Oxoadipyl-CoA <=> Succinyl-CoA. Succinyl-CoA + Acetyl-CoA <=> CoA + 3-Oxoadipyl-CoA (R00829, EC 2.3.1.16, 2.3.1.174). Catalysed by acetyl-CoA acyltransferase: PH603_08915; 3-oxo-5,6-didehydrosuberyl-CoA/3-oxoadipyl-CoA thiolase: pcaF.

[Reaction sequence 11]
Step 1: Sulfate <=> Adenylyl sulfate. ATP + Sulfate <=> Diphosphate + Adenylyl sulfate (R00529, EC 2.7.7.4). Catalysed by bifunctional enzyme CysN/CysC: cysN (PH603_04960); sulfate adenylyltransferase subunit 2: cysD (PH603_04955).
Step 2: Adenylyl sulfate <=> 3'-Phosphoadenylyl sulfate. ATP + Adenylyl sulfate <=> ADP + 3'-Phosphoadenylyl sulfate (R00509, EC 2.7.1.25). Catalysed by bifunctional enzyme CysN/CysC: cysN.
Step 3: 3'-Phosphoadenylyl sulfate <=> Sulfite. Thioredoxin + 3'-Phosphoadenylyl sulfate <=> Thioredoxin disulfide + Sulfite + Adenosine 3',5'-bisphosphate (R02021, EC 1.8.4.8). Catalysed by phosphoadenosine phosphosulfate reductase: PH603_04510.
Step 4: Sulfite <=> Hydrogen sulfide. Hydrogen sulfide + 3 NADP+ + 3 H2O <=> Sulfite + 3 NADPH + 3 H+ (R00858, EC 1.8.1.2). Catalysed by sulfite reductase (NADPH) hemoprotein beta-component: PH603_04520.

[Reaction sequence 12 (genes listed for only part of it)]
Step 1: S,S-Dimethyl-beta-propiothetin <=> 3-(Methylthio)propanoate. Reaction R10333. No gene is listed for this step.
Step 2: 3-(Methylthio)propanoate <=> 3-(Methylthio)propanoyl-CoA. ATP + 3-(Methylthio)propanoate + CoA <=> AMP + Diphosphate + 3-(Methylthio)propanoyl-CoA (R10820, EC 6.2.1.44). Catalysed by 3-(methylthio)propionyl---CoA ligase: PH603_05605, PH603_14575.
Step 3: 3-(Methylthio)propanoyl-CoA <=> 3-(Methylthio)acryloyl-CoA. 3-(Methylthio)propanoyl-CoA + Acceptor <=> 3-(Methylthio)acryloyl-CoA + Reduced acceptor (R11130, EC 1.3.99.41). Catalysed by 3-(methylsulfanyl)propanoyl-CoA dehydrogenase: PH603_03840, PH603_08775.
Step 4: 3-(Methylthio)acryloyl-CoA <=> Methanethiol + Acetaldehyde. Reaction R10936. No gene is listed for this step.

[Further reactions]
Acetyl-CoA <=> Malonyl-CoA. ATP + Acetyl-CoA + HCO3- <=> ADP + Orthophosphate + Malonyl-CoA (R00742, EC 6.4.1.2). Catalysed by acetyl-CoA carboxylase, biotin carboxylase subunit: accC (PH603_09450); acetyl-CoA carboxylase carboxyl transferase subunit alpha: PH603_00170; acetyl-CoA carboxylase carboxyl transferase subunit beta: accD (PH603_03795); acetyl-CoA carboxylase biotin carboxyl carrier protein: accB (PH603_09455).
3-Hydroxypropionyl-CoA <=> Propenoyl-CoA. 3-Hydroxypropionyl-CoA <=> Propenoyl-CoA + H2O (R03045, EC 4.2.1.17). Catalysed by enoyl-CoA hydratase: PH603_01155; 3-hydroxyacyl-CoA dehydrogenase / enoyl-CoA hydratase / 3-hydroxybutyryl-CoA epimerase: PH603_03830.
Crotonoyl-CoA <=> (S)-3-Hydroxybutanoyl-CoA. (S)-3-Hydroxybutanoyl-CoA <=> Crotonoyl-CoA + H2O (R03026, EC 4.2.1.17). Catalysed by enoyl-CoA hydratase: PH603_01155; 3-hydroxyacyl-CoA dehydrogenase / enoyl-CoA hydratase / 3-hydroxybutyryl-CoA epimerase: PH603_03830.
(S)-3-Hydroxybutanoyl-CoA <=> Acetoacetyl-CoA. (S)-3-Hydroxybutanoyl-CoA + NAD+ <=> Acetoacetyl-CoA + NADH + H+ (R01975, EC 1.1.1.35). Catalysed by 3-hydroxyacyl-CoA dehydrogenase / enoyl-CoA hydratase / 3-hydroxybutyryl-CoA epimerase: PH603_03830; 3-hydroxyacyl-CoA dehydrogenase: PH603_13325.
Oxaloacetate + Acetyl-CoA <=> Citrate. Citrate + CoA <=> Acetyl-CoA + H2O + Oxaloacetate (R00351, EC 2.3.3.1). Catalysed by citrate synthase: PH603_10470, PH603_12035.
Isocitrate <=> Oxalosuccinate. Isocitrate + NADP+ <=> Oxalosuccinate + NADPH + H+ (R01899, EC 1.1.1.42). Catalysed by isocitrate dehydrogenase: PH603_09235.
Oxalosuccinate <=> 2-Oxoglutarate. Oxalosuccinate <=> 2-Oxoglutarate + CO2 (R00268, EC 1.1.1.42). Catalysed by isocitrate dehydrogenase: PH603_09235.
2-Oxoglutarate <=> L-Glutamate. L-Glutamate + NADP+ + H2O <=> 2-Oxoglutarate + Ammonia + NADPH + H+ (R00248, EC 1.4.1.13). Catalysed by glutamate synthase (NADPH) large chain: gltB (PH603_01795); glutamate synthase (NADPH) small chain: PH603_01800.
5-Oxopentanoate <=> Glutarate. 5-Oxopentanoate + NAD+ + H2O <=> Glutarate + NADH + H+ (R02401, EC 1.2.1.20). Catalysed by succinate-semialdehyde dehydrogenase / glutarate-semialdehyde dehydrogenase: PH603_12700, PH603_16260.
Glutarate <=> Glutaryl-CoA. Glutarate + Succinyl-CoA <=> Glutaryl-CoA + Succinate (R13035, EC 2.8.3.-). Catalysed by glutaryl-CoA transferase: PH603_14545.
Glutaryl-CoA <=> Crotonoyl-CoA. Glutaryl-CoA + Electron-transferring flavoprotein <=> Crotonoyl-CoA + Reduced electron-transferring flavoprotein + CO2 (R02488, EC 1.3.8.6). Catalysed by glutaryl-CoA dehydrogenase: PH603_13290.
L-Lysine <=> D-Lysine (R00460, EC 5.1.1.10). Catalysed by amino-acid racemase: PH603_01000.
L-2-Aminoadipate 6-semialdehyde <=> L-2-Aminoadipate (R13037). Catalysed by L-aminoadipate-semialdehyde dehydrogenase: PH603_15780.
Glycine <=> L-Serine. 5,10-Methylenetetrahydrofolate + Glycine + H2O <=> Tetrahydrofolate + L-Serine (R00945, EC 2.1.2.1). Catalysed by glycine hydroxymethyltransferase: PH603_10650.
Hydroxypyruvate <=> D-Glycerate. D-Glycerate + NAD+ <=> Hydroxypyruvate + NADH + H+ (R01388, EC 1.1.1.26, 1.1.1.81). Catalysed by glyoxylate reductase: PH603_00435; glyoxylate/hydroxypyruvate reductase: PH603_06800.
D-Glycerate <=> 2-Phospho-D-glycerate. D-Glycerate + ATP <=> 2-Phospho-D-glycerate + ADP (R08572, EC 2.7.1.165). Catalysed by glycerate 2-kinase: PH603_09825.
2-Phospho-D-glycerate <=> Phosphoenolpyruvate. 2-Phospho-D-glycerate <=> Phosphoenolpyruvate + H2O (R00658, EC 4.2.1.11). Catalysed by enolase 1/2/3: eno (PH603_10375).
trans-Cinnamate <=> cis-3-(3-Carboxyethenyl)-3,5-cyclohexadiene-1,2-diol. trans-Cinnamate + Oxygen + NADH + H+ <=> cis-3-(3-Carboxyethenyl)-3,5-cyclohexadiene-1,2-diol + NAD+ (R06783, EC 1.14.12.19). Catalysed by 3-phenylpropionate/trans-cinnamate dioxygenase ferredoxin reductase component: PH603_02935, PH603_07145.
Acetate <=> Acetyl-CoA. ATP + Acetate + CoA <=> AMP + Diphosphate + Acetyl-CoA (R00235, EC 6.2.1.1). Catalysed by acetyl-CoA synthetase: acs (PH603_03180), PH603_12755.
10-Formyltetrahydrofolate <=> 5,10-Methenyltetrahydrofolate. 5,10-Methenyltetrahydrofolate + H2O <=> 10-Formyltetrahydrofolate + H+ (R01655, EC 3.5.4.9). Catalysed by methylenetetrahydrofolate dehydrogenase (NADP+) / methenyltetrahydrofolate cyclohydrolase: folD (PH603_01535).
5,10-Methenyltetrahydrofolate <=> 5,10-Methylenetetrahydrofolate. 5,10-Methylenetetrahydrofolate + NADP+ <=> 5,10-Methenyltetrahydrofolate + NADPH (R01220, EC 1.5.1.5). Catalysed by methylenetetrahydrofolate dehydrogenase (NADP+) / methenyltetrahydrofolate cyclohydrolase: folD.
5,10-Methylenetetrahydrofolate <=> 5-Methyltetrahydrofolate. 5-Methyltetrahydrofolate + NAD+ <=> 5,10-Methylenetetrahydrofolate + NADH + H+ (R07168, EC 1.5.1.54). Catalysed by methylenetetrahydrofolate reductase (NADH): metF (PH603_07130).
4-Oxo-1-(3-pyridyl)-1-butanone <=> 3-Succinoylpyridine. 4-Oxo-1-(3-pyridyl)-1-butanone + NADP+ + H2O <=> 3-Succinoylpyridine + NADPH + H+ (R10105, EC 1.2.1.83). Catalysed by 3-succinoylsemialdehyde-pyridine dehydrogenase: PH603_02990.
Maleamate <=> Maleic acid. Maleic acid + Ammonia <=> Maleamate + H2O (R03540, EC 3.5.1.107). Catalysed by maleamate amidohydrolase: PH603_12010.
(2R)-3-Sulfolactate <=> 3-Sulfopyruvate. (2R)-3-Sulfolactate + NAD+ <=> 3-Sulfopyruvate + NADH + H+ (R07136, EC 1.1.1.37). Catalysed by malate dehydrogenase: mdh.
L-Aspartate <=> 4-Phospho-L-aspartate. ATP + L-Aspartate <=> ADP + 4-Phospho-L-aspartate (R00480, EC 2.7.2.4). Catalysed by aspartate kinase: PH603_00080.
4-Phospho-L-aspartate <=> L-Aspartate 4-semialdehyde. L-Aspartate 4-semialdehyde + Orthophosphate + NADP+ <=> 4-Phospho-L-aspartate + NADPH + H+ (R02291, EC 1.2.1.11). Catalysed by aspartate-semialdehyde dehydrogenase: PH603_15945.
2-Hydroxy-5-carboxymethylmuconate semialdehyde <=> 5-Carboxymethyl-2-hydroxymuconate. 2-Hydroxy-5-carboxymethylmuconate semialdehyde + NAD+ + H2O <=> 5-Carboxymethyl-2-hydroxymuconate + NADH + H+ (R04418, EC 1.1.1.312). Catalysed by 2-hydroxy-4-carboxymuconate semialdehyde hemiacetal dehydrogenase: PH603_12850.
5-Carboxymethyl-2-hydroxymuconate <=> 5-Carboxy-2-oxohept-3-enedioate (R04379, EC 5.3.3.10). Catalysed by 5-carboxymethyl-2-hydroxymuconate isomerase: PH603_09820.
2-Dehydro-3-deoxy-D-gluconate <=> 2-Dehydro-3-deoxy-6-phospho-D-gluconate. ATP + 2-Dehydro-3-deoxy-D-gluconate <=> ADP + 2-Dehydro-3-deoxy-6-phospho-D-gluconate (R01541, EC 2.7.1.45). Catalysed by 2-dehydro-3-deoxygluconokinase: PH603_14980.
3-Oxopropanoate <=> Acetyl-CoA. 3-Oxopropanoate + CoA + NAD+ <=> Acetyl-CoA + CO2 + NADH + H+ (R00705, EC 1.2.1.18, 1.2.1.27). Catalysed by malonate-semialdehyde dehydrogenase (acetylating) / methylmalonate-semialdehyde dehydrogenase: PH603_05170.
3-Oxopropanoate <=> Acetyl-CoA. 3-Oxopropanoate + CoA + NADP+ <=> Acetyl-CoA + CO2 + NADPH + H+ (R00706, EC 1.2.1.18). Catalysed by malonate-semialdehyde dehydrogenase (acetylating) / methylmalonate-semialdehyde dehydrogenase: PH603_05170.
Oxaloacetate <=> Phosphoenolpyruvate. ATP + Oxaloacetate <=> ADP + Phosphoenolpyruvate + CO2 (R00341, EC 4.1.1.49). Catalysed by phosphoenolpyruvate carboxykinase (ATP): PH603_00300.
Nitrate <=> Nitrite. Nitrate + Hydroquinone <=> Nitrite + Quinone + H2O (R09497, EC 1.7.5.1). Catalysed by nitrate reductase / nitrite oxidoreductase, alpha subunit: PH603_07255; nitrate reductase / nitrite oxidoreductase, beta subunit: narH; nitrate reductase gamma subunit: narI.
(Z)-But-2-ene-1,2,3-tricarboxylate <=> (2S,3R)-3-Hydroxybutane-1,2,3-tricarboxylate. (2S,3R)-3-Hydroxybutane-1,2,3-tricarboxylate <=> (Z)-But-2-ene-1,2,3-tricarboxylate + H2O (R04425, EC 4.2.1.99). Catalysed by aconitate hydratase A / 2-methylisocitrate dehydratase: acnA.
Acetaldehyde <=> Acetate. Acetaldehyde + NAD+ + H2O <=> Acetate + NADH + H+ (R00710, EC 1.2.1.3). Catalysed by aldehyde dehydrogenase (NAD+): PH603_06955.
Acetate <=> Acetyl-CoA. ATP + Acetate + CoA <=> ADP + Acetyl-CoA + Orthophosphate (R00229, EC 6.2.1.13). Catalysed by acetate---CoA ligase (ADP-forming): PH603_12865.
Glycolate <=> Glyoxylate. Glycolate + NADP+ <=> Glyoxylate + NADPH + H+ (R00465, EC 1.1.1.79). Catalysed by glyoxylate/hydroxypyruvate reductase: PH603_06800.
Glycolate <=> Glyoxylate. Glycolate + NAD+ <=> Glyoxylate + NADH + H+ (R00717, EC 1.1.1.26). Catalysed by glyoxylate reductase: PH603_00435.
Fumarate + Acetoacetate <=> 4-Fumarylacetoacetate. Acetoacetate + Fumarate <=> 4-Fumarylacetoacetate + H2O (R01364, EC 3.7.1.2). Catalysed by fumarylacetoacetate (FAA) hydrolase: PH603_09005.
(S)-Malate <=> Glyoxylate. (S)-Malate + CoA <=> Acetyl-CoA + H2O + Glyoxylate (R00472, EC 2.3.3.9). Catalysed by malate synthase: aceB (PH603_01020).
Pyruvate <=> Phosphoenolpyruvate. ATP + Pyruvate <=> ADP + Phosphoenolpyruvate (R00200, EC 2.7.1.40). Catalysed by pyruvate kinase: pyk (PH603_15670).
Pyruvate <=> Acetyl-CoA. Pyruvate + CoA + NAD+ <=> Acetyl-CoA + CO2 + NADH + H+ (R00209, EC 1.2.1.104). Catalysed by pyruvate dehydrogenase E1 component subunit alpha: pdhA (PH603_10365); pyruvate dehydrogenase E1 component subunit beta: PH603_10360; pyruvate dehydrogenase E1 component: PH603_04360; dihydrolipoyl dehydrogenase: lpdA (PH603_10350), lpdA (PH603_15830); pyruvate dehydrogenase E2 component (dihydrolipoyllysine-residue acetyltransferase): PH603_10355.
Succinate semialdehyde <=> Succinate. Succinate semialdehyde + NAD+ + H2O <=> Succinate + NADH + H+ (R00713, EC 1.2.1.16). Catalysed by succinate-semialdehyde dehydrogenase / glutarate-semialdehyde dehydrogenase: PH603_12700, PH603_16260.
Succinate semialdehyde <=> Succinate. Succinate semialdehyde + NADP+ + H2O <=> Succinate + NADPH + H+ (R00714, EC 1.2.1.16, 1.2.1.79). Catalysed by succinate-semialdehyde dehydrogenase / glutarate-semialdehyde dehydrogenase: PH603_12700, PH603_16260.
(S)-3-Hydroxybutanoyl-CoA <=> Acetoacetyl-CoA. (S)-3-Hydroxybutanoyl-CoA + NADP+ <=> Acetoacetyl-CoA + NADPH + H+ (R01976, EC 1.1.1.157). Catalysed by 3-hydroxybutyryl-CoA dehydrogenase: PH603_04240.
L-Glutamate <=> L-Glutamine. 2 L-Glutamate + NADP+ <=> L-Glutamine + 2-Oxoglutarate + NADPH + H+ (R00114, EC 1.4.1.13). Catalysed by glutamate synthase (NADPH) large chain: gltB; glutamate synthase (NADPH) small chain: PH603_01800.
L-Glutamate <=> 2-Oxoglutarate. L-Glutamate + NAD+ + H2O <=> 2-Oxoglutarate + Ammonia + NADH + H+ (R00243, EC 1.4.1.2). Catalysed by glutamate dehydrogenase: PH603_02710.

The pathway described above: Microbial metabolism in diverse environments - Gimibacter soli
KEGG pathway gso01120
Class: Pathway map
